One subsystem of bin6.mdl (vicru93/Community-scale-metabolic-modelling-in-AD), a genome-scale metabolic model of an organism or community that the file does not name: 12 reactions and 25 genes.
The model file names no subsystems; reactions are grouped by the subsystem or pathway that their identifiers have in BiGG, VMH, KEGG or MetaCyc, so a group may be only a fragment of its pathway.

reaction | equation | compartment | EC | gene rule | PMID
N2-Acetyl-L-ornithine:2-oxoglutarate aminotransferase | 2-Oxoglutarate + N-Acetylornithine <-> L-Glutamate + 2-Acetamido-5-oxopentanoate | cytosol | 2.6.1.11 | bin6.fa_assembly.RAST.CDS.2081_mRNA and bin6.fa_assembly.RAST.CDS.2081 | -
Acetyl-CoA:L-glutamate N-acetyltransferase | Acetyl-CoA + L-Glutamate -> CoA + H+ + N-Acetyl-L-glutamate | cytosol | 2.3.1.1 | bin6.fa_assembly.RAST.CDS.1107 or (bin6.fa_assembly.RAST.CDS.471 and bin6.fa_assembly.RAST.CDS.2913_mRNA and bin6.fa_assembly.RAST.CDS.2917 and bin6.fa_assembly.RAST.CDS.1374_mRNA and bin6.fa_assembly.RAST.CDS.2014 and bin6.fa_assembly.RAST.CDS.471_mRNA and bin6.fa_assembly.RAST.CDS.1374 and bin6.fa_assembly.RAST.CDS.106_mRNA and bin6.fa_assembly.RAST.CDS.2917_mRNA and bin6.fa_assembly.RAST.CDS.106 and bin6.fa_assembly.RAST.CDS.2913 and bin6.fa_assembly.RAST.CDS.2014_mRNA) | -
N2-Acetyl-L-ornithine:L-glutamate N-acetyltransferase | L-Glutamate + N-Acetylornithine <-> Ornithine + N-Acetyl-L-glutamate | cytosol | 2.3.1.35 | bin6.fa_assembly.RAST.CDS.1107 | -
Carbamoyl-phosphate:L-ornithine carbamoyltransferase | Ornithine + Carbamoylphosphate -> Phosphate + H+ + Citrulline | cytosol | 2.1.3.3 | bin6.fa_assembly.RAST.CDS.107_mRNA and bin6.fa_assembly.RAST.CDS.107 | -
L-ornithine carboxy-lyase (putrescine-forming) | Ornithine + H+ -> CO2 + Putrescine | cytosol | 4.1.1.17 | - | -
ATP:N-acetyl-L-glutamate 5-phosphotransferase | ATP + N-Acetyl-L-glutamate <-> ADP + n-acetylglutamyl-phosphate | cytosol | 2.7.2.8 | bin6.fa_assembly.RAST.CDS.1188_mRNA and bin6.fa_assembly.RAST.CDS.1188 | -
N-acetyl-L-glutamate-5-semialdehyde:NADP+ 5-oxidoreductase (phosphrylating) | NADPH + H+ + n-acetylglutamyl-phosphate -> NADP + Phosphate + 2-Acetamido-5-oxopentanoate | cytosol | 1.2.1.38 | bin6.fa_assembly.RAST.CDS.1011 and bin6.fa_assembly.RAST.CDS.1011_mRNA | -
L-Proline:NADP+ 5-oxidoreductase | NADP + L-Proline <-> NADPH + 2 H+ + 1-Pyrroline-5-carboxylate | cytosol | 1.5.1.2 | bin6.fa_assembly.RAST.CDS.5_mRNA and bin6.fa_assembly.RAST.CDS.5 | -
L-Proline:NAD+ 5-oxidoreductase | NAD + L-Proline <-> NADH + 2 H+ + 1-Pyrroline-5-carboxylate | cytosol | 1.5.1.2 | bin6.fa_assembly.RAST.CDS.5_mRNA and bin6.fa_assembly.RAST.CDS.5 | -
L-glutamate-5-semialdehyde:NADP+ 5-oxidoreductase (phosphorylating) | NADPH + H+ + L-Glutamyl 5-phosphate -> NADP + Phosphate + L-Glutamate5-semialdehyde | cytosol | 1.2.1.41 | bin6.fa_assembly.RAST.CDS.1038_mRNA and bin6.fa_assembly.RAST.CDS.1038 | -
L-glutamate 5-semialdehyde dehydratase (spontaneous) | L-Glutamate5-semialdehyde -> H2O + H+ + 1-Pyrroline-5-carboxylate | cytosol | - | - | -
rxn05129 | Phosphocreatine -> Phosphate + Creatinine | cytosol | - | - | -

Subsystem: Arginine and proline metabolism